645464.3 (emmamglass/Bacterial_Pathogens_GENRE_Database): Biotin metabolism
Organism: Campylobacter jejuni subsp. jejuni M1
7 reactions and 8 genes.
The model file names no subsystems; reactions are grouped by the subsystem or pathway that their identifiers have in BiGG, VMH, KEGG or MetaCyc, so a group may be only a fragment of its pathway.
Identifiers like cjm:CJM1_0283 are KEGG genes, often of other species, which seem to stand in for this genome's matching genes.

- Malonyl-CoA + S-Adenosyl-L-methionine ⇌ Malonyl-CoA methyl ester + S-Adenosyl-homocysteine in the cytosol. S-Adenosyl-L-Methionine:Malonyl-Coa O-Methyltransferase (EC 2.1.1.197), encoded by cjm:CJM1_0283 or kpul:GXN76_01950.
- Pimeloyl-CoA + L-Alanine + H+ ⇌ 8-Amino-7-oxononanoate + CoA + CO2 in the cytosol. 6-Carboxyhexanoyl-Coa:L-Alanine C-Carboxyhexanoyltransferase (Decarboxylating) (EC 2.3.1.47), encoded by cjm:CJM1_0285.
- 8-Amino-7-oxononanoate + S-Adenosyl-L-methionine ⇌ 7-8-Diaminononanoate + S-Adenosyl-4-methylthio-2-oxobutanoate in the cytosol. 7,8-diaminonanoate transaminase (EC 2.6.1.62), encoded by cjv:MTVDSCj20_0280 or cjm:CJM1_0287.
- ATP + CO2 + 7-8-Diaminononanoate → Dethiobiotin + ADP + Phosphate + 3 H+ in the cytosol. 7,8-Diaminononanoate:carbon-dioxide cyclo-ligase (EC 6.3.3.3), encoded by cjm:CJM1_0288.
- O-[S-(6-methoxycarbonylhexanoyl)pantetheine-4'-phosphoryl]-L-serine(1-) residue + H2O ⇌ 7-Hydroxy-7-oxoheptanoyl-[acyl-carrier protein] + Methanol in the cytosol. Pimelyl-[Acyl-Carrier Protein] Methyl Ester Hydrolase (EC 3.1.1.85), encoded by cjm:CJM1_0284.
- BIOT + ATP → Biotinyl-5-AMP + PPi in the cytosol. Biotin:CoA ligase (AMP-forming) (EC 6.2.1.11, 6.3.4.10, 6.3.4.11), encoded by cjn:ICDCCJ07001_92.
- Apo-[carboxylase] + Biotinyl-5-AMP ⇌ AMP + 2 H+ + Holo-[carboxylase] in the cytosol. Biotinyl-5'-AMP:apo-[carboxylase] ligase (AMP-forming) (EC 6.3.4.10, 6.3.4.11, 6.3.4.15), encoded by cjn:ICDCCJ07001_92.